A KEGG organism pathway
Organism: Geobacillus thermoleovorans CCB_US3_UF5 (Prokaryotes > Bacteria > Bacilli > Geobacillus)
The steps and any description are KEGG's general ones. This genome's genes are matched to them by orthology.
Only part of this genome's gene assignments is listed here.

Reactions:
- Agmatine => Putrescine. Agmatine + H2O <=> Putrescine + Urea (R01157, EC 3.5.3.11). Catalysed by agmatinase: GTCCBUS3UF5_38250.
- N4-Acetylaminobutanal => 4-Acetamidobutanoate. N4-Acetylaminobutanal + NAD+ + H2O <=> 4-Acetamidobutanoate + NADH + H+ (R05050, EC 1.2.1.3). Catalysed by aldehyde dehydrogenase (NAD+): GTCCBUS3UF5_2070, GTCCBUS3UF5_23110.
- L-Ornithine <=> L-Glutamate 5-semialdehyde. L-Ornithine + 2-Oxoglutarate <=> L-Glutamate 5-semialdehyde + L-Glutamate (R00667, EC 2.6.1.13). Catalysed by ornithine--oxo-acid transaminase: GTCCBUS3UF5_1950.
- 4-Aminobutyraldehyde => 4-Aminobutanoate. 4-Aminobutyraldehyde + NADP+ + H2O <=> 4-Aminobutanoate + NADPH + H+ (R01986, EC 1.2.1.3). Catalysed by aldehyde dehydrogenase (NAD+): GTCCBUS3UF5_2070, GTCCBUS3UF5_23110.
- 4-Aminobutyraldehyde => 4-Aminobutanoate. 4-Aminobutyraldehyde + NAD+ + H2O <=> 4-Aminobutanoate + NADH + H+ (R02549, EC 1.2.1.3). Catalysed by aldehyde dehydrogenase (NAD+): GTCCBUS3UF5_2070, GTCCBUS3UF5_23110.

The pathway described above: Arginine and proline metabolism - Geobacillus thermoleovorans CCB_US3_UF5
KEGG pathway gte00330
Class: Metabolism > Amino acid metabolism

Modules complete in this genome:
- Proline metabolism (M00972)
